AGORA2 Streptococcus mutans SF1: Histidine metabolism
Organism: Streptococcus mutans SF1
15 reactions and 17 genes.

reaction | equation | compartment | EC | gene rule | PMID
ATP phosphoribosyltransferase | ATP + 5-Phospho-alpha-D-ribose 1-diphosphate => Diphosphate + 1-(5-Phosphoribosyl)-ATP | cytosol | 2.4.2.17 | 857121.3.777_1.peg or 857121.3.778_2.peg | -
phosphoribosyl-ATP pyrophosphatase | Water + 1-(5-Phosphoribosyl)-ATP => proton + Diphosphate + 1-(5-Phosphoribosyl)-AMP | cytosol | 3.6.1.31 | 857121.3.344_4.peg | -
phosphoribosyl-AMP cyclohydrolase | Water + 1-(5-Phosphoribosyl)-AMP => 1-(5-Phosphoribosyl)-5-[(5-phosphoribosylamino)methylideneamino]imidazole-4-carboxamide | cytosol | 3.5.4.19 | 857121.3.345_5.peg | -
1-(5-phosphoribosyl)-5-[(5-phosphoribosylamino)methylideneamino)imidazole-4-carboxamide isomerase | 1-(5-Phosphoribosyl)-5-[(5-phosphoribosylamino)methylideneamino]imidazole-4-carboxamide <=> 5-[(5-phospho-1-deoxyribulos-1-ylamino)methylideneamino]-1-(5-phosphoribosyl)imidazole-4-carboxamide | cytosol | 5.3.1.16 | 857121.3.347_6.peg | -
Imidazole-glycerol-3-phosphate synthase | L-glutamine + 5-[(5-phospho-1-deoxyribulos-1-ylamino)methylideneamino]-1-(5-phosphoribosyl)imidazole-4-carboxamide => 5-Amino-1-(5-Phospho-D-ribosyl)imidazole-4-carboxamide + D-erythro-1-(Imidazol-4-yl)glycerol 3-phosphate + L-glutamate + proton | cytosol | 2.4.2.- | 857121.3.772_7.peg | -
imidazoleglycerol-phosphate dehydratase | D-erythro-1-(Imidazol-4-yl)glycerol 3-phosphate => Water + 3-(Imidazol-4-yl)-2-oxopropyl phosphate | cytosol | 4.2.1.19 | 857121.3.774_8.peg | -
Histidinol-phosphate aminotransferase (EC 2.6.1.9) | 2-Oxoglutarate + L-Histidinol phosphate <=> L-glutamate + 3-(Imidazol-4-yl)-2-oxopropyl phosphate | cytosol | 2.6.1.9 | 857121.3.779_9.peg | -
formimidoylglutamase | N-Formimidoyl-L-glutamate + Water + proton => Formamide + L-glutamate | cytosol | 3.5.3.8 | SMU80_RS03260 | -
histidinol-phosphatase | Water + L-Histidinol phosphate => L-Histidinol + hydrogenphosphate | cytosol | 3.1.3.15 | 857121.3.1036_11.peg | -
histidinol dehydrogenase | Water + L-Histidinol + 2 Nicotinamide adenine dinucleotide => 3 proton + L-histidine + 2 Nicotinamide adenine dinucleotide - reduced | cytosol | 1.1.1.23 | 857121.3.776_15.peg | -
Histidine Decarboxylase | proton + L-histidine => Carbon dioxide + Histamine | cytosol | 4.1.1.22, 4.1.1.28 | SMU80_RS04160 or WP_002293675.1 | -
L-histidinol:NAD+ oxidoreductase | L-Histidinol + Nicotinamide adenine dinucleotide <=> proton + L-Histidinal + Nicotinamide adenine dinucleotide - reduced | cytosol | - | (SMU80_RS03890 or WP_002265597.1) or (WP_002265597.1 or SMU80_RS03890) | -
L-histidinal:NAD+ oxidoreductase | Water + L-Histidinal + Nicotinamide adenine dinucleotide => 2 proton + L-histidine + Nicotinamide adenine dinucleotide - reduced | cytosol | - | (WP_002265597.1 or SMU80_RS03890) or (SMU80_RS03890 or WP_002265597.1) | -
iad[c] amidohydrolase | Water + Indole-3-acetamide => indole-3-acetate + Ammonium | cytosol | 3.5.1.4 | SMU80_RS03445 | -
N-Formyl-L-aspartate amidohydrolase | Water + N-Formyl-L-aspartate <=> L-aspartate + Formate | cytosol | - | SMU80_RS05415 | -

Genes: 857121.3.777_1.peg, 857121.3.778_2.peg, SMU80_RS03260, SMU80_RS04160, WP_002293675.1, 857121.3.776_15.peg, SMU80_RS03890, WP_002265597.1, 857121.3.1036_11.peg, 857121.3.779_9.peg, 857121.3.772_7.peg, 857121.3.774_8.peg, SMU80_RS03445, SMU80_RS05415, 857121.3.345_5.peg, 857121.3.344_4.peg, 857121.3.347_6.peg